A KEGG organism pathway
Organism: Struthio camelus australis (South African ostrich) (Eukaryotes > Animals > Birds > Palaeognathae) (part 1 of 2)
Projected from a reference pathway through KEGG orthologs, so not all of it need apply to this organism.

[Reaction sequence 1]
Step 1: Acetyl-[acyl-carrier protein] + Malonyl-[acyl-carrier protein] => Acetoacetyl-[acp]. Acetyl-[acyl-carrier protein] + Malonyl-[acyl-carrier protein] <=> Acetoacetyl-[acp] + CO2 + Acyl-carrier protein (R04355, EC 2.3.1.179, 2.3.1.85). Catalysed by fatty acid synthase, animal type: FASN (104140198); 3-oxoacyl-[acyl-carrier-protein] synthase II: OXSM (104152545).
Step 2: Acetoacetyl-[acp] => (3R)-3-Hydroxybutanoyl-[acyl-carrier protein]. (3R)-3-Hydroxybutanoyl-[acyl-carrier protein] + NADP+ <=> Acetoacetyl-[acp] + NADPH + H+ (R04533, EC 2.3.1.85, 1.1.1.-). Catalysed by fatty acid synthase, animal type: FASN; carbonyl reductase 4 / 3-oxoacyl-[acyl-carrier protein] reductase beta subunit: CBR4 (104145587).
Step 3: (3R)-3-Hydroxybutanoyl-[acyl-carrier protein] => But-2-enoyl-[acyl-carrier protein]. (3R)-3-Hydroxybutanoyl-[acyl-carrier protein] <=> But-2-enoyl-[acyl-carrier protein] + H2O (R04428, EC 2.3.1.85). Catalysed by fatty acid synthase, animal type: FASN.
Step 4: But-2-enoyl-[acyl-carrier protein] => Butyryl-[acp]. Butyryl-[acp] + NADP+ <=> But-2-enoyl-[acyl-carrier protein] + NADPH + H+ (R04430, EC 2.3.1.85, 1.3.1.-). Catalysed by fatty acid synthase, animal type: FASN; mitochondrial enoyl-[acyl-carrier protein] reductase / trans-2-enoyl-CoA reductase: MECR (104139567).
Step 5: Butyryl-[acp] + Malonyl-[acyl-carrier protein] => 3-Oxohexanoyl-[acp]. Butyryl-[acp] + Malonyl-[acyl-carrier protein] <=> 3-Oxohexanoyl-[acp] + CO2 + Acyl-carrier protein (R04952, EC 2.3.1.179, 2.3.1.85). Catalysed by fatty acid synthase, animal type: FASN; 3-oxoacyl-[acyl-carrier-protein] synthase II: OXSM.
Step 6: 3-Oxohexanoyl-[acp] => (3R)-3-Hydroxyhexanoyl-[acyl-carrier protein]. (3R)-3-Hydroxyhexanoyl-[acyl-carrier protein] + NADP+ <=> 3-Oxohexanoyl-[acp] + NADPH + H+ (R04953, EC 2.3.1.85, 1.1.1.-). Catalysed by fatty acid synthase, animal type: FASN; carbonyl reductase 4 / 3-oxoacyl-[acyl-carrier protein] reductase beta subunit: CBR4.
Step 7: (3R)-3-Hydroxyhexanoyl-[acyl-carrier protein] => trans-Hex-2-enoyl-[acp]. (3R)-3-Hydroxyhexanoyl-[acyl-carrier protein] <=> trans-Hex-2-enoyl-[acp] + H2O (R04954, EC 2.3.1.85). Catalysed by fatty acid synthase, animal type: FASN.
Step 8: trans-Hex-2-enoyl-[acp] => Hexanoyl-[acp]. Hexanoyl-[acp] + NADP+ <=> trans-Hex-2-enoyl-[acp] + NADPH + H+ (R04956, EC 2.3.1.85, 1.3.1.-). Catalysed by fatty acid synthase, animal type: FASN; mitochondrial enoyl-[acyl-carrier protein] reductase / trans-2-enoyl-CoA reductase: MECR.
Step 9: Hexanoyl-[acp] + Malonyl-[acyl-carrier protein] => 3-Oxooctanoyl-[acp]. Hexanoyl-[acp] + Malonyl-[acyl-carrier protein] <=> 3-Oxooctanoyl-[acp] + CO2 + Acyl-carrier protein (R04957, EC 2.3.1.179, 2.3.1.85). Catalysed by fatty acid synthase, animal type: FASN; 3-oxoacyl-[acyl-carrier-protein] synthase II: OXSM.
Step 10: 3-Oxooctanoyl-[acp] => (3R)-3-Hydroxyoctanoyl-[acyl-carrier protein]. (3R)-3-Hydroxyoctanoyl-[acyl-carrier protein] + NADP+ <=> 3-Oxooctanoyl-[acp] + NADPH + H+ (R04536, EC 2.3.1.85, 1.1.1.-). Catalysed by fatty acid synthase, animal type: FASN; carbonyl reductase 4 / 3-oxoacyl-[acyl-carrier protein] reductase beta subunit: CBR4.
Step 11: (3R)-3-Hydroxyoctanoyl-[acyl-carrier protein] => trans-Oct-2-enoyl-[acp]. (3R)-3-Hydroxyoctanoyl-[acyl-carrier protein] <=> trans-Oct-2-enoyl-[acp] + H2O (R04537, EC 2.3.1.85). Catalysed by fatty acid synthase, animal type: FASN.
Step 12: trans-Oct-2-enoyl-[acp] => Octanoyl-[acp]. Octanoyl-[acp] + NADP+ <=> trans-Oct-2-enoyl-[acp] + NADPH + H+ (R04959, EC 2.3.1.85, 1.3.1.-). Catalysed by fatty acid synthase, animal type: FASN; mitochondrial enoyl-[acyl-carrier protein] reductase / trans-2-enoyl-CoA reductase: MECR.
Step 13: Octanoyl-[acp] + Malonyl-[acyl-carrier protein] => 3-Oxodecanoyl-[acp]. Octanoyl-[acp] + Malonyl-[acyl-carrier protein] <=> 3-Oxodecanoyl-[acp] + CO2 + Acyl-carrier protein (R04960, EC 2.3.1.179, 2.3.1.85). Catalysed by fatty acid synthase, animal type: FASN; 3-oxoacyl-[acyl-carrier-protein] synthase II: OXSM.
Step 14: 3-Oxodecanoyl-[acp] => (3R)-3-Hydroxydecanoyl-[acyl-carrier protein]. (3R)-3-Hydroxydecanoyl-[acyl-carrier protein] + NADP+ <=> 3-Oxodecanoyl-[acp] + NADPH (R04534, EC 2.3.1.85, 1.1.1.-). Catalysed by fatty acid synthase, animal type: FASN; carbonyl reductase 4 / 3-oxoacyl-[acyl-carrier protein] reductase beta subunit: CBR4.
Step 15: (3R)-3-Hydroxydecanoyl-[acyl-carrier protein] => trans-Dec-2-enoyl-[acp]. (3R)-3-Hydroxydecanoyl-[acyl-carrier protein] <=> trans-Dec-2-enoyl-[acp] + H2O (R04535, EC 2.3.1.85). Catalysed by fatty acid synthase, animal type: FASN.
Step 16: trans-Dec-2-enoyl-[acp] => Decanoyl-[acp]. Decanoyl-[acp] + NADP+ <=> trans-Dec-2-enoyl-[acp] + NADPH + H+ (R04962, EC 2.3.1.85, 1.3.1.-). Catalysed by fatty acid synthase, animal type: FASN; mitochondrial enoyl-[acyl-carrier protein] reductase / trans-2-enoyl-CoA reductase: MECR.
Step 17: Decanoyl-[acp] + Malonyl-[acyl-carrier protein] => 3-Oxododecanoyl-[acp]. Decanoyl-[acp] + Malonyl-[acyl-carrier protein] <=> 3-Oxododecanoyl-[acp] + CO2 + Acyl-carrier protein (R04963, EC 2.3.1.179, 2.3.1.85). Catalysed by fatty acid synthase, animal type: FASN; 3-oxoacyl-[acyl-carrier-protein] synthase II: OXSM.
Step 18: 3-Oxododecanoyl-[acp] => (3R)-3-Hydroxydodecanoyl-[acyl-carrier protein]. (3R)-3-Hydroxydodecanoyl-[acyl-carrier protein] + NADP+ <=> 3-Oxododecanoyl-[acp] + NADPH + H+ (R04964, EC 2.3.1.85, 1.1.1.-). Catalysed by fatty acid synthase, animal type: FASN; carbonyl reductase 4 / 3-oxoacyl-[acyl-carrier protein] reductase beta subunit: CBR4.
Step 19: (3R)-3-Hydroxydodecanoyl-[acyl-carrier protein] => trans-Dodec-2-enoyl-[acp]. (3R)-3-Hydroxydodecanoyl-[acyl-carrier protein] <=> trans-Dodec-2-enoyl-[acp] + H2O (R04965, EC 2.3.1.85). Catalysed by fatty acid synthase, animal type: FASN.
Step 20: trans-Dodec-2-enoyl-[acp] => Dodecanoyl-[acyl-carrier protein]. Dodecanoyl-[acyl-carrier protein] + NADP+ <=> trans-Dodec-2-enoyl-[acp] + NADPH + H+ (R04725, EC 2.3.1.85, 1.3.1.-). Catalysed by fatty acid synthase, animal type: FASN; mitochondrial enoyl-[acyl-carrier protein] reductase / trans-2-enoyl-CoA reductase: MECR.
Step 21: Dodecanoyl-[acyl-carrier protein] + Malonyl-[acyl-carrier protein] => 3-Oxotetradecanoyl-[acp]. Dodecanoyl-[acyl-carrier protein] + Malonyl-[acyl-carrier protein] <=> 3-Oxotetradecanoyl-[acp] + CO2 + Acyl-carrier protein (R04726, EC 2.3.1.179, 2.3.1.85). Catalysed by fatty acid synthase, animal type: FASN; 3-oxoacyl-[acyl-carrier-protein] synthase II: OXSM.
Step 22: 3-Oxotetradecanoyl-[acp] => (3R)-3-Hydroxytetradecanoyl-[acyl-carrier protein]. (3R)-3-Hydroxytetradecanoyl-[acyl-carrier protein] + NADP+ <=> 3-Oxotetradecanoyl-[acp] + NADPH + H+ (R04566, EC 2.3.1.85, 1.1.1.-). Catalysed by fatty acid synthase, animal type: FASN; carbonyl reductase 4 / 3-oxoacyl-[acyl-carrier protein] reductase beta subunit: CBR4.
Step 23: (3R)-3-Hydroxytetradecanoyl-[acyl-carrier protein] => trans-Tetradec-2-enoyl-[acp]. (3R)-3-Hydroxytetradecanoyl-[acyl-carrier protein] <=> trans-Tetradec-2-enoyl-[acp] + H2O (R04568, EC 2.3.1.85). Catalysed by fatty acid synthase, animal type: FASN.
Step 24: trans-Tetradec-2-enoyl-[acp] => Tetradecanoyl-[acp]. Tetradecanoyl-[acp] + NADP+ <=> trans-Tetradec-2-enoyl-[acp] + NADPH + H+ (R04967, EC 2.3.1.85, 1.3.1.-). Catalysed by fatty acid synthase, animal type: FASN; mitochondrial enoyl-[acyl-carrier protein] reductase / trans-2-enoyl-CoA reductase: MECR.
Step 25: Tetradecanoyl-[acp] + Malonyl-[acyl-carrier protein] => 3-Oxohexadecanoyl-[acp]. Tetradecanoyl-[acp] + Malonyl-[acyl-carrier protein] <=> 3-Oxohexadecanoyl-[acp] + CO2 + Acyl-carrier protein (R04968, EC 2.3.1.179, 2.3.1.85). Catalysed by fatty acid synthase, animal type: FASN; 3-oxoacyl-[acyl-carrier-protein] synthase II: OXSM.
Step 26: 3-Oxohexadecanoyl-[acp] => (3R)-3-Hydroxypalmitoyl-[acyl-carrier protein]. (3R)-3-Hydroxypalmitoyl-[acyl-carrier protein] + NADP+ <=> 3-Oxohexadecanoyl-[acp] + NADPH + H+ (R04543, EC 2.3.1.85, 1.1.1.-). Catalysed by fatty acid synthase, animal type: FASN; carbonyl reductase 4 / 3-oxoacyl-[acyl-carrier protein] reductase beta subunit: CBR4.
Step 27: (3R)-3-Hydroxypalmitoyl-[acyl-carrier protein] => trans-Hexadec-2-enoyl-[acp]. (3R)-3-Hydroxypalmitoyl-[acyl-carrier protein] <=> trans-Hexadec-2-enoyl-[acp] + H2O (R04544, EC 2.3.1.85). Catalysed by fatty acid synthase, animal type: FASN.
Step 28: trans-Hexadec-2-enoyl-[acp] => Hexadecanoyl-[acp]. Hexadecanoyl-[acp] + NADP+ <=> trans-Hexadec-2-enoyl-[acp] + NADPH + H+ (R04970, EC 2.3.1.85, 1.3.1.-). Catalysed by fatty acid synthase, animal type: FASN; mitochondrial enoyl-[acyl-carrier protein] reductase / trans-2-enoyl-CoA reductase: MECR.

[Reaction sequence 2]
Step 1: Palmitoyl-CoA => trans-Hexadec-2-enoyl-CoA. Palmitoyl-CoA + FAD <=> trans-Hexadec-2-enoyl-CoA + FADH2 (R01279, EC 1.3.3.6, 1.3.8.7, 1.3.8.8, 1.3.8.9). Catalysed by acyl-CoA oxidase: ACOX1 (104138600), ACOX3 (104151381); acyl-CoA dehydrogenase: ACADM (104143245); long-chain-acyl-CoA dehydrogenase: ACADL (104153015); very long chain acyl-CoA dehydrogenase: ACADVL (104153221).
Step 2: trans-Hexadec-2-enoyl-CoA <=> (S)-3-Hydroxyhexadecanoyl-CoA. (S)-3-Hydroxyhexadecanoyl-CoA <=> trans-Hexadec-2-enoyl-CoA + H2O (R04738, EC 4.2.1.17). Catalysed by enoyl-CoA hydratase: ECHS1 (104149535); enoyl-CoA hydratase / 3-hydroxyacyl-CoA dehydrogenase / 3,2-trans-enoyl-CoA isomerase: EHHADH (104154206); enoyl-CoA hydratase / long-chain 3-hydroxyacyl-CoA dehydrogenase: HADHA (104140737).
Step 3: (S)-3-Hydroxyhexadecanoyl-CoA <=> 3-Oxopalmitoyl-CoA. (S)-3-Hydroxyhexadecanoyl-CoA + NAD+ <=> 3-Oxopalmitoyl-CoA + NADH + H+ (R04737, EC 1.1.1.211, 1.1.1.35). Catalysed by 3-hydroxyacyl-CoA dehydrogenase: HADH (104153502); enoyl-CoA hydratase / 3-hydroxyacyl-CoA dehydrogenase / 3,2-trans-enoyl-CoA isomerase: EHHADH; enoyl-CoA hydratase / long-chain 3-hydroxyacyl-CoA dehydrogenase: HADHA.
Step 4: 3-Oxopalmitoyl-CoA <=> Tetradecanoyl-CoA + Acetyl-CoA. Tetradecanoyl-CoA + Acetyl-CoA <=> CoA + 3-Oxopalmitoyl-CoA (R03991, EC 2.3.1.16). Catalysed by acetyl-CoA acyltransferase 2: ACAA2 (104138525); acetyl-CoA acyltransferase: HADHB (104140729); acetyl-CoA acyltransferase 1: ACAA1 (104150768).
Step 5: Tetradecanoyl-CoA => trans-Tetradec-2-enoyl-CoA. Tetradecanoyl-CoA + FAD <=> trans-Tetradec-2-enoyl-CoA + FADH2 (R03990, EC 1.3.3.6, 1.3.8.7, 1.3.8.8, 1.3.8.9). Catalysed by acyl-CoA oxidase: ACOX1, ACOX3; acyl-CoA dehydrogenase: ACADM; long-chain-acyl-CoA dehydrogenase: ACADL; very long chain acyl-CoA dehydrogenase: ACADVL.
Step 6: trans-Tetradec-2-enoyl-CoA <=> (S)-3-Hydroxytetradecanoyl-CoA. (S)-3-Hydroxytetradecanoyl-CoA <=> trans-Tetradec-2-enoyl-CoA + H2O (R04740, EC 4.2.1.17). Catalysed by enoyl-CoA hydratase: ECHS1; enoyl-CoA hydratase / 3-hydroxyacyl-CoA dehydrogenase / 3,2-trans-enoyl-CoA isomerase: EHHADH; enoyl-CoA hydratase / long-chain 3-hydroxyacyl-CoA dehydrogenase: HADHA.
Step 7: (S)-3-Hydroxytetradecanoyl-CoA <=> 3-Oxotetradecanoyl-CoA. (S)-3-Hydroxytetradecanoyl-CoA + NAD+ <=> 3-Oxotetradecanoyl-CoA + NADH (R04739, EC 1.1.1.211, 1.1.1.35). Catalysed by 3-hydroxyacyl-CoA dehydrogenase: HADH; enoyl-CoA hydratase / 3-hydroxyacyl-CoA dehydrogenase / 3,2-trans-enoyl-CoA isomerase: EHHADH; enoyl-CoA hydratase / long-chain 3-hydroxyacyl-CoA dehydrogenase: HADHA.
Step 8: 3-Oxotetradecanoyl-CoA <=> Lauroyl-CoA + Acetyl-CoA. Lauroyl-CoA + Acetyl-CoA <=> CoA + 3-Oxotetradecanoyl-CoA (R03858, EC 2.3.1.16). Catalysed by acetyl-CoA acyltransferase 2: ACAA2; acetyl-CoA acyltransferase: HADHB; acetyl-CoA acyltransferase 1: ACAA1.
Step 9: Lauroyl-CoA => 2-trans-Dodecenoyl-CoA. Lauroyl-CoA + FAD <=> 2-trans-Dodecenoyl-CoA + FADH2 (R03857, EC 1.3.3.6, 1.3.8.7, 1.3.8.8). Catalysed by acyl-CoA oxidase: ACOX1, ACOX3; acyl-CoA dehydrogenase: ACADM; long-chain-acyl-CoA dehydrogenase: ACADL.
Step 10: 2-trans-Dodecenoyl-CoA <=> (S)-3-Hydroxydodecanoyl-CoA. (S)-3-Hydroxydodecanoyl-CoA <=> 2-trans-Dodecenoyl-CoA + H2O (R04170, EC 4.2.1.17). Catalysed by enoyl-CoA hydratase: ECHS1; enoyl-CoA hydratase / 3-hydroxyacyl-CoA dehydrogenase / 3,2-trans-enoyl-CoA isomerase: EHHADH; enoyl-CoA hydratase / long-chain 3-hydroxyacyl-CoA dehydrogenase: HADHA.
Step 11: (S)-3-Hydroxydodecanoyl-CoA <=> 3-Oxododecanoyl-CoA. (S)-3-Hydroxydodecanoyl-CoA + NAD+ <=> 3-Oxododecanoyl-CoA + NADH + H+ (R04741, EC 1.1.1.211, 1.1.1.35). Catalysed by 3-hydroxyacyl-CoA dehydrogenase: HADH; enoyl-CoA hydratase / 3-hydroxyacyl-CoA dehydrogenase / 3,2-trans-enoyl-CoA isomerase: EHHADH; enoyl-CoA hydratase / long-chain 3-hydroxyacyl-CoA dehydrogenase: HADHA.
Step 12: 3-Oxododecanoyl-CoA <=> Decanoyl-CoA + Acetyl-CoA. Decanoyl-CoA + Acetyl-CoA <=> CoA + 3-Oxododecanoyl-CoA (R04742, EC 2.3.1.16). Catalysed by acetyl-CoA acyltransferase 2: ACAA2; acetyl-CoA acyltransferase: HADHB; acetyl-CoA acyltransferase 1: ACAA1.
Step 13: Decanoyl-CoA => trans-Dec-2-enoyl-CoA. Decanoyl-CoA + FAD <=> trans-Dec-2-enoyl-CoA + FADH2 (R04754, EC 1.3.3.6, 1.3.8.7, 1.3.8.8). Catalysed by acyl-CoA oxidase: ACOX1, ACOX3; acyl-CoA dehydrogenase: ACADM; long-chain-acyl-CoA dehydrogenase: ACADL.
Step 14: trans-Dec-2-enoyl-CoA <=> (S)-Hydroxydecanoyl-CoA. (S)-Hydroxydecanoyl-CoA <=> trans-Dec-2-enoyl-CoA + H2O (R04744, EC 4.2.1.17). Catalysed by enoyl-CoA hydratase: ECHS1; enoyl-CoA hydratase / 3-hydroxyacyl-CoA dehydrogenase / 3,2-trans-enoyl-CoA isomerase: EHHADH; enoyl-CoA hydratase / long-chain 3-hydroxyacyl-CoA dehydrogenase: HADHA.
Step 15: (S)-Hydroxydecanoyl-CoA <=> 3-Oxodecanoyl-CoA. (S)-Hydroxydecanoyl-CoA + NAD+ <=> 3-Oxodecanoyl-CoA + NADH + H+ (R04743, EC 1.1.1.211, 1.1.1.35). Catalysed by 3-hydroxyacyl-CoA dehydrogenase: HADH; enoyl-CoA hydratase / 3-hydroxyacyl-CoA dehydrogenase / 3,2-trans-enoyl-CoA isomerase: EHHADH; enoyl-CoA hydratase / long-chain 3-hydroxyacyl-CoA dehydrogenase: HADHA.
Step 16: 3-Oxodecanoyl-CoA <=> Octanoyl-CoA + Acetyl-CoA. Octanoyl-CoA + Acetyl-CoA <=> CoA + 3-Oxodecanoyl-CoA (R03778, EC 2.3.1.16). Catalysed by acetyl-CoA acyltransferase 2: ACAA2; acetyl-CoA acyltransferase: HADHB; acetyl-CoA acyltransferase 1: ACAA1.
Step 17: Octanoyl-CoA => trans-Oct-2-enoyl-CoA. Octanoyl-CoA + FAD <=> trans-Oct-2-enoyl-CoA + FADH2 (R03777, EC 1.3.3.6, 1.3.8.7, 1.3.8.8). Catalysed by acyl-CoA oxidase: ACOX1, ACOX3; acyl-CoA dehydrogenase: ACADM; long-chain-acyl-CoA dehydrogenase: ACADL.
Step 18: trans-Oct-2-enoyl-CoA <=> (S)-3-Hydroxyoctanoyl-CoA. (S)-3-Hydroxyoctanoyl-CoA <=> trans-Oct-2-enoyl-CoA + H2O (R04746, EC 4.2.1.17). Catalysed by enoyl-CoA hydratase: ECHS1; enoyl-CoA hydratase / 3-hydroxyacyl-CoA dehydrogenase / 3,2-trans-enoyl-CoA isomerase: EHHADH; enoyl-CoA hydratase / long-chain 3-hydroxyacyl-CoA dehydrogenase: HADHA.
Step 19: (S)-3-Hydroxyoctanoyl-CoA <=> 3-Oxooctanoyl-CoA. (S)-3-Hydroxyoctanoyl-CoA + NAD+ <=> 3-Oxooctanoyl-CoA + NADH + H+ (R04745, EC 1.1.1.211, 1.1.1.35). Catalysed by 3-hydroxyacyl-CoA dehydrogenase: HADH; enoyl-CoA hydratase / 3-hydroxyacyl-CoA dehydrogenase / 3,2-trans-enoyl-CoA isomerase: EHHADH; enoyl-CoA hydratase / long-chain 3-hydroxyacyl-CoA dehydrogenase: HADHA.
Step 20: 3-Oxooctanoyl-CoA <=> Hexanoyl-CoA + Acetyl-CoA. Hexanoyl-CoA + Acetyl-CoA <=> CoA + 3-Oxooctanoyl-CoA (R04747, EC 2.3.1.16). Catalysed by acetyl-CoA acyltransferase 2: ACAA2; acetyl-CoA acyltransferase: HADHB; acetyl-CoA acyltransferase 1: ACAA1.
Step 21: Hexanoyl-CoA => trans-Hex-2-enoyl-CoA. Hexanoyl-CoA + FAD <=> trans-Hex-2-enoyl-CoA + FADH2 (R04751, EC 1.3.3.6, 1.3.8.1, 1.3.8.5, 1.3.8.7, 1.3.8.8). Catalysed by acyl-CoA oxidase: ACOX1, ACOX3; butyryl-CoA dehydrogenase: ACADS (104152208); acyl-CoA dehydrogenase: ACADM; long-chain-acyl-CoA dehydrogenase: ACADL; short-chain 2-methylacyl-CoA dehydrogenase: ACADSB (104141311).
Step 22: trans-Hex-2-enoyl-CoA <=> (S)-Hydroxyhexanoyl-CoA. (S)-Hydroxyhexanoyl-CoA <=> trans-Hex-2-enoyl-CoA + H2O (R04749, EC 4.2.1.17). Catalysed by enoyl-CoA hydratase: ECHS1; enoyl-CoA hydratase / 3-hydroxyacyl-CoA dehydrogenase / 3,2-trans-enoyl-CoA isomerase: EHHADH; enoyl-CoA hydratase / long-chain 3-hydroxyacyl-CoA dehydrogenase: HADHA.
Step 23: (S)-Hydroxyhexanoyl-CoA <=> 3-Oxohexanoyl-CoA. (S)-Hydroxyhexanoyl-CoA + NAD+ <=> 3-Oxohexanoyl-CoA + NADH + H+ (R04748, EC 1.1.1.211, 1.1.1.35). Catalysed by 3-hydroxyacyl-CoA dehydrogenase: HADH; enoyl-CoA hydratase / 3-hydroxyacyl-CoA dehydrogenase / 3,2-trans-enoyl-CoA isomerase: EHHADH; enoyl-CoA hydratase / long-chain 3-hydroxyacyl-CoA dehydrogenase: HADHA.
Step 24: 3-Oxohexanoyl-CoA <=> Butanoyl-CoA + Acetyl-CoA. Acetyl-CoA + Butanoyl-CoA <=> CoA + 3-Oxohexanoyl-CoA (R01177, EC 2.3.1.16, 2.3.1.9). Catalysed by acetyl-CoA C-acetyltransferase: ACAT1 (104149922), ACAT2 (104152814); acetyl-CoA acyltransferase 2: ACAA2; acetyl-CoA acyltransferase: HADHB; acetyl-CoA acyltransferase 1: ACAA1.

The pathway described above: Fatty acid metabolism - Struthio camelus australis (South African ostrich)
KEGG pathway scam01212
Class: Pathway map
